One subsystem of Path2Models BMID000000140542, a genome-scale metabolic model of Bacillus atrophaeus (strain 1942): 16 reactions and 24 genes.
The model assigns no subsystems; reactions are grouped by the KEGG pathway of their KEGG reaction, so a group may be only a fragment of its pathway. Arrows are two-way because the pipeline did not curate directions.

1. UDP-N-acetylmuramoyl-L-alanyl-D-glutamyl-meso-2,6-diaminoheptanedioate:D-alanyl-D-alanine ligase(ADP-forming), EC 6.3.2.10, 6.3.2.15
   H(+) + UDP-N-acetylmuramoyl-L-alanyl-D-glutamyl-6-carboxy-L-lysyl-D-alanyl-D-alanine + ADP + phosphate <=> UDP-N-acetylmuramoyl-L-alanyl-D-gamma-glutamyl-meso-2,6-diaminoheptanedioate(4-) + ATP + D-alanyl-D-alanine  (intracellular)
   Genes: BATR1942_21020 or MetaCyc_GHTA_4247_MONOMER

2. D-alanine:D-alanine ligase (ADP-forming), EC 6.3.2.4
   H(+) + D-alanyl-D-alanine + ADP + phosphate <=> 2 D-alanine zwitterion + ATP  (intracellular)
   Genes: BATR1942_21015 or MetaCyc_GHTA_4246_MONOMER

3. UDP-N-acetylmuramoyl-L-alanyl-D-glutamyl-L-lysine:alanyl-D-alanine ligase (ADP-forming), EC 6.3.2.10
   H(+) + ADP + UDP-N-acetyl-alpha-D-muramoyl-L-alanyl-gamma-D-glutamyl-L-lysyl-D-alanyl-D-alanine + phosphate <=> ATP + D-alanyl-D-alanine + UDP-N-acetylmuramoyl-L-alanyl-D-gamma-glutamyl-L-lysine(3-)  (intracellular)
   Genes: BATR1942_21020

4. UDP-N-acetylmuramoyl-L-alanyl-D-glutamate:L-lysine gamma-ligase (ADP-forming), EC 6.3.2.7
   H(+) + ADP + UDP-N-acetylmuramoyl-L-alanyl-D-gamma-glutamyl-L-lysine(3-) + phosphate <=> ATP + L-lysinium(1+) + UDP-N-acetylmuramoyl-L-alanyl-D-glutamate(4-)  (intracellular)
   Genes: MetaCyc_GHTA_1097_MONOMER

5. UDP-N-acetylmuramoyl-L-alanyl-D-glutamate:(L)-meso-2,6-diaminoheptanedioate gamma-ligase (ADP-forming), EC 6.3.2.13
   H(+) + UDP-N-acetylmuramoyl-L-alanyl-D-gamma-glutamyl-meso-2,6-diaminoheptanedioate(4-) + ADP + phosphate <=> ATP + meso-2,6-diaminopimelic acid dizwitterion + UDP-N-acetylmuramoyl-L-alanyl-D-glutamate(4-)  (intracellular)
   Genes: BATR1942_05380 or MetaCyc_GHTA_1097_MONOMER

6. UDP-N-acetylmuramoyl-L-alanine:D-glutamate ligase(ADP-forming), EC 6.3.2.9
   H(+) + ADP + phosphate + UDP-N-acetylmuramoyl-L-alanyl-D-glutamate(4-) <=> UDP-N-acetylmuramoyl-L-alaninate(3-) + ATP + D-glutamate  (intracellular)
   Genes: BATR1942_05395 or MetaCyc_GHTA_1100_MONOMER

7. UDP-N-acetylmuramate:L-alanine ligase (ADP-forming), EC 6.3.2.8
   H(+) + UDP-N-acetylmuramoyl-L-alaninate(3-) + ADP + phosphate <=> ATP + L-alanine zwitterion + UDP-N-acetyl-alpha-D-muramate  (intracellular)
   Genes: BATR1942_12705 or MetaCyc_GHTA_2542_MONOMER

8. UDP-N-acetylmuramate:NADP+ oxidoreductase, EC 1.1.1.158
   H(+) + NADH(2-) + UDP-N-acetyl-3-O-(1-carboxylatovinyl)-alpha-D-glucosamine <=> UDP-N-acetyl-alpha-D-muramate + NAD(+)  (intracellular)
   Genes: BATR1942_05410

9. UDP-N-acetylmuramate:NADP+ oxidoreductase, EC 1.1.1.158
   H(+) + UDP-N-acetyl-3-O-(1-carboxylatovinyl)-alpha-D-glucosamine + NADPH <=> NADP(+) + UDP-N-acetyl-alpha-D-muramate  (intracellular)
   Genes: BATR1942_05410 or MetaCyc_GHTA_1103_MONOMER

10. undecaprenyl-diphosphate phosphohydrolase, EC 3.6.1.27
   H2O + Undecaprenyl diphosphate <=> H(+) + ditrans,octacis-undecaprenyl phosphate + phosphate  (intracellular)
   Genes: BATR1942_13395 or MetaCyc_GHTA_3254_MONOMER or MetaCyc_GHTA_2698_MONOMER

11. UDPMurAc(oyl-L-Ala-D-gamma-Glu-L-Lys-D-Ala-D-Ala):undecaprenyl-phosphate phospho-N-acetylmuramoyl-pentapeptide-transferase, EC 2.7.8.13
   undecaprenyldiphosphonato-N-acetylmuramoyl-L-alanyl-D-gamma-glutamyl-L-lysyl-D-alanyl-D-alanine + UMP(2-) <=> UDP-N-acetyl-alpha-D-muramoyl-L-alanyl-gamma-D-glutamyl-L-lysyl-D-alanyl-D-alanine + ditrans,octacis-undecaprenyl phosphate  (intracellular)
   Genes: BATR1942_05390

12. UDP-N-acetylmuramoyl-L-alanyl-gamma-D-glutamyl-meso-2,6-diaminopimeloyl-D-alanyl-D-alanine:undecaprenyl-phosphate phospho-N-acetylmuramoyl-pentapeptide-transferase, EC 2.7.8.13
   UDP-N-acetylmuramoyl-L-alanyl-D-glutamyl-6-carboxy-L-lysyl-D-alanyl-D-alanine + ditrans,octacis-undecaprenyl phosphate <=> N-acetylmuramoyl-L-alanyl-D-glutamyl-meso-2,6-diaminopimelyl-D-alanyl-D-alanine-diphosphoundecaprenol + UMP(2-)  (intracellular)
   Genes: BATR1942_05390 or MetaCyc_GHTA_1099_MONOMER

13. UDP-N-acetyl-D-glucosamine:undecaprenyl-diphospho-N-acetylmuramoyl-L-alanyl-gamma-D-glutamyl-meso-2,6-diaminopimeloyl-D-alanyl-D-alanine 4-beta-N-acetylglucosaminlytransferase, EC 2.4.1.227
   H(+) + N-acetylmuramoyl-L-alanyl-D-glutamyl-meso-2,6-diaminopimelyl-D-alanyl-D-alanine-diphosphoundecaprenyl-N-acetylglucosamine + UDP <=> N-acetylmuramoyl-L-alanyl-D-glutamyl-meso-2,6-diaminopimelyl-D-alanyl-D-alanine-diphosphoundecaprenol + UDP-N-acetyl-alpha-D-glucosamine(2-)  (intracellular)
   Genes: BATR1942_05405 or MetaCyc_GHTA_1102_MONOMER

14. Phosphoenolpyruvate:UDP-N-acetyl-D-glucosamine 1-carboxyvinyl-transferase, EC 2.5.1.7
   UDP-N-acetyl-alpha-D-glucosamine(2-) + phosphoenolpyruvate <=> UDP-N-acetyl-3-O-(1-carboxylatovinyl)-alpha-D-glucosamine + phosphate  (intracellular)
   Genes: BATR1942_16340 or BATR1942_16510 or MetaCyc_GHTA_3285_MONOMER or MetaCyc_GHTA_3319_MONOMER

15. UDP-N-acetyl-D-glucosamine:N-acetyl-alpha-D-muramyl(oyl-L-Ala-gamma-D-Glu-L-Lys-D-Ala-D-Ala)-diphosphoundecaprenol 4-beta-N-acetylglucosaminlytransferase, EC 2.4.1.227
   H(+) + undecaprenyldiphosphonato-N-acetyl-(N-acetylglucosaminyl)muramoyl-L-alanyl-gamma-D-glutamyl-L-lysyl-D-alanyl-D-alanine + UDP <=> undecaprenyldiphosphonato-N-acetylmuramoyl-L-alanyl-D-gamma-glutamyl-L-lysyl-D-alanyl-D-alanine + UDP-N-acetyl-alpha-D-glucosamine(2-)  (intracellular)
   Genes: BATR1942_05405 or MetaCyc_GHTA_1102_MONOMER

16. ATP:undecaprenol phosphotransferase, EC 2.7.1.66
   H(+) + ADP + ditrans,octacis-undecaprenyl phosphate <=> ATP + di-trans,poly-cis-undecaprenol  (intracellular)
   Genes: MetaCyc_GHTA_2195_MONOMER

Subsystem: Peptidoglycan biosynthesis